One subsystem of SRR9275472.asm1 (Gibbons-Lab/2021_microbiome_course_data), a genome-scale metabolic model of an organism or community that the file does not name: 28 reactions and 19 genes.
The model file names no subsystems; reactions are grouped by the subsystem or pathway that their identifiers have in BiGG, VMH, KEGG or MetaCyc, so a group may be only a fragment of its pathway.

1. Acireductone dioxygenase, EC 1.13.11.54
   1,2-Dihydroxy-5-(methylthio)pent-1-en-3-one + O2 -> 4-Methylthio-2-oxobutanoate + Formate + H+  (cytosol)

2. Methionine transaminase, EC 2.6.1.5, 2.6.1.57
   4-Methylthio-2-oxobutanoate + L-Glutamate <-> 2-Oxoglutarate + H+ + L-Methionine  (cytosol)
   Genes: k141_49_28

3. Methionine adenosyltransferase, EC 2.5.1.6
   ATP + H2O + L-Methionine -> S-Adenosyl-L-methionine + Phosphate + Diphosphate  (cytosol)
   Genes: k141_62_35

4. Cytosine 5 methyltransferase, EC 2.1.1.37
   S-Adenosyl-L-methionine + Cytosine <-> 5-Methylcytosine + S-Adenosyl-L-homocysteine + H+  (cytosol)

5. S-adenosylhomocysteine nucleosidase, EC 3.2.2.9
   S-Adenosyl-L-homocysteine + H2O -> Adenine + S-Ribosyl-L-homocysteine  (cytosol)
   Genes: k141_58_35 or k141_69_27

6. S-ribosylhomocysteine cleavage enzyme, EC 4.4.1.21
   S-Ribosyl-L-homocysteine -> 4,5-dihydroxy-2,3-pentanedione + L-Homocysteine  (cytosol)
   Genes: k141_69_23

7. Adenosylhomocysteinase, EC 3.3.1.1
   S-Adenosyl-L-homocysteine + H2O <-> Adenosine + L-Homocysteine  (cytosol)
   Genes: k141_69_61

8. Cystathionine beta synthase, EC 4.2.1.22
   L-Homocysteine + L-Serine -> L-Cystathionine + H2O  (cytosol)
   Genes: k141_69_19

9. Cystathionine g lyase, EC 4.4.1.1
   L-Cystathionine + H2O -> 2-Oxobutanoate + L-Cysteine + Ammonium  (cytosol)
   Genes: k141_42_36 or k141_69_20

10. Metb1 (rev), EC 2.5.1.48
   O Acetyl L homoserine + L-Cysteine <-> Acetate + L-Cystathionine + H+  (cytosol)
   Genes: k141_42_36

11. HCYSS2
   Acetate + H+ + L-Homocysteine + Sulfite + Oxidized thioredoxin -> O Acetyl L homoserine + Reduced thioredoxin + Thiosulfate  (cytosol)
   Genes: k141_74_32

12. O acetylhomoserine  thiol  lyase, EC 2.5.1.49
   O Acetyl L homoserine + Methanethiol -> Acetate + H+ + L-Methionine  (cytosol)
   Genes: k141_74_32

13. Methionine g lyase, EC 4.4.1.11
   H2O + L-Methionine -> 2-Oxobutanoate + Methanethiol + Ammonium  (cytosol)
   Genes: k141_42_36 or k141_69_20 or k141_75_68

14. MS_1
   L-Homocysteine + 5 Methyltetrahydropteroyltri L glutamate C25H36N8O12 <-> Tetrahydropteroyltri L glutamate C24H34N8O12 + L-Methionine  (cytosol)
   Genes: k141_69_139

15. O acetylhomoserine  thiol  lyase, EC 2.5.1.49
   O Acetyl L homoserine + Hydrogen sulfide -> Acetate + H+ + L-Homocysteine  (cytosol)
   Genes: k141_42_36 or k141_74_32 or k141_75_68

16. Homocysteine S-methyltransferase, EC 2.1.1.10
   S-Adenosyl-L-methionine + L-Homocysteine -> S-Adenosyl-L-homocysteine + H+ + L-Methionine  (cytosol)
   Genes: k141_20_15

17. Homocysteine Methyltransferase, EC 2.1.1.10
   L-Homocysteine + S-Methyl-L-methionine -> H+ + 2 L-Methionine  (cytosol)

18. Methionine synthase, EC 2.1.1.13
   5-Methyltetrahydrofolate + L-Homocysteine -> H+ + L-Methionine + 5,6,7,8-Tetrahydrofolate  (cytosol)
   Genes: k141_6_18

19. 5 methyltetrahydropteroyltriglutamate homocysteine S methyltransferase, EC 2.1.1.14
   L-Homocysteine + 5 Methyltetrahydropteroyltri L glutamate C25H36N8O12 -> Tetrahydropteroyltri L glutamate C24H34N8O12 + L-Methionine  (cytosol)
   Genes: k141_6_18

20. O succinylhomoserine lyase  H2S, EC 2.5.1.-, 2.5.1.48
   Hydrogen sulfide + O-Succinyl-L-homoserine <-> L-Homocysteine + Succinate + H+  (cytosol)
   Genes: k141_42_36 or k141_69_20

21. O-succinylhomoserine lyase (H2S), EC 2.5.1.-, 2.5.1.48
   Hydrogen sulfide + O-Succinyl-L-homoserine <-> H+ + L-Homocysteine + Succinate  (cytosol)
   Genes: k141_42_36 or k141_74_32

22. L-methionine-S-oxide reductase, EC 1.8.4.13, 1.8.4.14
   L-Methionine Sulfoxide + Reduced thioredoxin -> H2O + L-Methionine + Oxidized thioredoxin  (cytosol)
   Genes: k141_49_82

23. L-methionine-R-sulfoxide reductase, EC 1.8.4.14
   L-methionine-R-sulfoxide + Reduced thioredoxin -> H2O + L-Methionine + Oxidized thioredoxin  (cytosol)
   Genes: k141_49_82

24. Cystathionine b-lyase, EC 4.4.1.8
   L-Cystathionine + H2O -> L-Homocysteine + Ammonium + Pyruvate  (cytosol)
   Genes: k141_42_36 or k141_52_16 or k141_5_23 or k141_62_25

25. O-succinylhomoserine lyase (L-cysteine), EC 2.5.1.48
   L-Cysteine + O-Succinyl-L-homoserine -> L-Cystathionine + H+ + Succinate  (cytosol)
   Genes: k141_42_36 or k141_69_20 or k141_74_32

26. Homoserine O trans acetylase, EC 2.3.1.31
   Acetyl-CoA + L-Homoserine -> O Acetyl L homoserine + CoA  (cytosol)
   Genes: k141_58_91 or k141_74_32

27. Homoserine O-succinyltransferase, EC 2.3.1.46
   L-Homoserine + Succinyl-CoA -> CoA + O-Succinyl-L-homoserine  (cytosol)
   Genes: k141_58_91

28. O succinylhomoserine lyase  elimination   reversible, EC 2.5.1.48, 4.2.99.9
   H2O + O-Succinyl-L-homoserine -> 2-Oxobutanoate + H+ + Ammonium + Succinate  (cytosol)
   Genes: k141_42_36 or k141_69_20

Subsystem: Methionine Metabolism